Triacylglycerol metabolism TG(14:1(9Z)/15:0/16:1(9Z)) (PW007695)

Organism: Saccharomyces cerevisiae S288C
Source: YMDB

Reactions of these enzymes among the pathway's metabolites:
1. DG(14:1(9Z)/16:1(9Z)/0:0) + Cytidine triphosphate => PA(14:1(9Z)/16:1(9Z)) + Hydrogen Ion + CDP; enzyme: CTP-dependent diacylglycerol kinase 1 (DGK1)
2. PA(14:1(9Z)/16:1(9Z)) + Water => DG(14:1(9Z)/16:1(9Z)/0:0) + Phosphate; enzyme: Phosphatidic acid phosphohydrolase 1 (PAH1)
3. DG(14:1(9Z)/16:1(9Z)/0:0) + water => hydron + Palmitic acid + MG(15:0/0:0/0:0); enzyme: Lipase 3 (TGL3)
4. MG(15:0/0:0/0:0) + water => Palmitic acid + hydron + Glycerol; enzyme: Monoglyceride lipase (YJU3)

Proteins:
Diacylglycerol O-acyltransferase 1 (DGA1, YOR245C, Q08650); Probable 1-acyl-sn-glycerol-3-phosphate acyltransferase (SLC1, YDL052C, P33333); Glycerol-3-phosphate O-acyltransferase 1 (GPT1, YBL011W, P32784); Glycerol-3-phosphate O-acyltransferase 2 (GPT2, YKR067W, P36148); Lysophospholipid acyltransferase (ALE1, YOR175C, Q08548); CTP-dependent diacylglycerol kinase 1 (DGK1, YOR311C, Q12382); Sterol esterase TGL1 (TGL1, YKL140W, P34163); Lipase 2 (TGL2, YDR058C, P54857); Lipase 3 (TGL3, YMR313C, P40308); Lipase 5 (TGL5, YOR081C, Q12043); Lipase 4 (TGL4, YKR089C, P36165); Monoglyceride lipase (YJU3, YKL094W, P28321); Phosphatidic acid phosphohydrolase 1 (PAH1, YMR165C, P32567); Lysophosphatidic acid:oleoyl-CoA acyltransferase 1 (LOA1, YPR139C, Q06508)

Metabolites:
Coenzyme A; CDP; Palmitic acid; Glycerol 3-phosphate; Cytidine triphosphate; Glycerol; cerotic acid; hydron; water; phosphate; DG(14:1(9Z)/16:1(9Z)/0:0); PA(16:0/16:1(9Z)); LPA(14:1(9Z)/0:0); MG(15:0/0:0/0:0); PA(14:1(9Z)/16:1(9Z)); TG(14:1(9Z)/15:0/16:1(9Z))